Nucleotide Metabolism in an organism or community that the file does not name
Subsystem of 352 (emmaatlls/git_repository_emma), a genome-scale metabolic model of an organism or community that the file does not name. It holds 8 reactions and 4 genes.
The model file names no subsystems; reactions are grouped by the subsystem or pathway that their identifiers have in BiGG, VMH, KEGG or MetaCyc, so a group may be only a fragment of its pathway.

1. ADPribose diphosphatase
   ADPribose + H2O → AMP + Alpha-D-Ribose 5-phosphate + 2 H+  (cytosol)
   Genes: HDIOOA_01185

2. NCAIR synthetase and NCAIR mutase
   5-amino-1-(5-phospho-D-ribosyl)imidazole + ATP + Bicarbonate → 5-amino-1-(5-phospho-D-ribosyl)imidazole-4-carboxylate + ADP + H+ + Phosphate  (cytosol)
   Genes: HDIOOA_03332

3. CTP synthase  NH3, EC 6.3.4.2
   ATP + Ammonium + UTP → ADP + CTP + 2 H+ + Phosphate  (cytosol)
   Genes: HDIOOA_01116
   Rhea 16597, 16598; KEGG R00571; MetaNetX MNXR96944

4. Deoxyribokinase
   ATP + Deoxyribose → 2-Deoxy-D-ribose 5-phosphate + ADP + H+  (cytosol)

5. 5-Methylcytosine aminohydrolase, EC 3.5.4.1
   5-Methylcytosine + H2O + H+ → Ammonium + Thymine  (cytosol)
   Genes: HDIOOA_00602
   Rhea 30759, 30760; KEGG R01411; MetaNetX MNXR101425

6. Purine-nucleoside phosphorylase (Deoxyinosine)
   Deoxyinosine + Phosphate ⇌ 2-Deoxy-D-ribose 1-phosphate + Hypoxanthine  (cytosol)

7. Purine-nucleoside phosphorylase (Xanthosine)
   Phosphate + Xanthosine ⇌ Alpha-D-Ribose 1-phosphate + Xanthine  (cytosol)

8. Pyrimidine-nucleoside phosphorylase (cytosine)
   Cytidine + Phosphate ⇌ Cytosine + Alpha-D-Ribose 1-phosphate  (cytosol)

Genes: HDIOOA_01185, HDIOOA_03332, HDIOOA_01116, HDIOOA_00602